TRYPTOPHAN METABOLISM in an organism or community that the file does not name
Subsystem of OCT_reduced_model_CF_WT_P2_Bio143 (LewisLabUCSD/iCHO3K), a genome-scale metabolic model of an organism or community that the file does not name. It holds 33 reactions and 35 genes.

reaction | equation | compartment | EC | gene rule | PMID
3HKYNAKGATm: 3-Hydroxy-L-kynurenine:2-oxoglutarate aminotransferase | 2-oxoglutarate + 3-hydroxy-l-kynurenine -> l-glutamate(1-) + 4-(2-amino-3-hydroxyphenyl)-2,4-dioxobutanoate | mitochondrion | 2.6.1.7 | Got2 or LOC100771752 or Kyat3 or Kyat1 | -
r0647m: Spontaneous reaction | 4-(2-amino-3-hydroxyphenyl)-2,4-dioxobutanoate <-> h2o + xanthurenic acid | mitochondrion | - | - | -
RE2349M: Kynurenine-Oxoglutarate Transaminase | 2-oxoglutarate + 3-hydroxy-l-kynurenine <-> h2o + l-glutamate(1-) + xanthurenic acid | mitochondrion | - | Aadat | -
RE1233M: Kynurenine-Oxoglutarate Transaminase | 2-oxoglutarate + l-kynurenine <-> h2o + l-glutamate(1-) + kynurenate | mitochondrion | - | Kyat3 or Kyat1 | -
KYNATESYNm: 4-(2-Aminophenyl)-2,4-dioxobutanoate dehydratase (mitochondrial) | 4-(2-aminophenyl)-2,4-dioxobutanoate <-> h2o + kynurenate | mitochondrion | - | - | -
5HOXINDACTO2OX: 5-Hydroxyindoleacetaldehyde:oxygen oxidoreductase | h2o + o2 + 5-hydroxyindoleacetaldehyde -> H+ + hydrogen peroxide + 5-hydroxyindoleacetate | cytosol | 1.2.3.1 | LOC100759157 or LOC100760212 or LOC100765484 or LOC113830655 or LOC100760504 | -
5HOXINDACTOX: 5-Hydroxyindoleacetaldehyde:NAD+ oxidoreductase Tryptophan metabolism EC:1.2.1.3 | h2o + NAD+ + 5-hydroxyindoleacetaldehyde <-> 2 H+ + NADH + 5-hydroxyindoleacetate | cytosol | 1.2.1.3 | Aldh7a1 or LOC100757658 or Aldh1b1 | -
ACACT1r: acetyl-CoA C-acetyltransferase | 2 acetyl-coa <-> CoA + acetoacetyl-coa | cytosol | 2.3.1.9 | LOC100760000 or LOC103163371 | -
ACACT1rm: acetyl-CoA C-acetyltransferase, mitochondrial | 2 acetyl-coa <-> CoA + acetoacetyl-coa | mitochondrion | - | (Hadha and Hadhb) or Acat1 or LOC103163371 | -
HACD1m: 3-hydroxyacyl-CoA dehydrogenase (acetoacetyl-CoA) (mitochondria) | H+ + NADH + acetoacetyl-coa <-> NAD+ + (s)-3-hydroxybutanoyl-coa | mitochondrion | 1.1.1.35 | Hsd17b10 or Hadh or (Hadha and Hadhb) | -
ECOAH1m: 3-hydroxyacyl-CoA dehydratase (3-hydroxybutanoyl-CoA) (mitochondria) | (s)-3-hydroxybutanoyl-coa <-> h2o + crotonoyl-coa | mitochondrion | 4.2.1.150, 4.2.1.17, 4.2.1.55 | Auh or (Hadha and Hadhb) or Echs1 | -
r0541: Glutaryl Coenzyme A: (Acceptor) 2, 3-Oxidoreductase (Decarboxylating) | H+ + ubiquinone-10 + glutaryl coenzyme a <-> co2 + ubiquinol-10 + crotonoyl-coa | mitochondrion | - | Gcdh | -
GLUTCOADHm: glutaryl-CoA dehydrogenase (mitochondria) | H+ + FAD + glutaryl coenzyme a -> co2 + FADH2 + crotonoyl-coa | mitochondrion | 1.3.8.6, 1.3.99.7 | Gcdh | -
HACD1x: 3-hydroxyacyl-CoA dehydrogenase (acetoacetyl-CoA) (peroxisome) | H+ + NADH + acetoacetyl-coa <-> NAD+ + (s)-3-hydroxybutanoyl-coa | peroxisome | 1.1.1.35 | Ehhadh or Hsd17b4 | -
ECOAH1x: 3-hydroxyacyl-CoA dehydratase (3-hydroxybutanoyl-CoA) (perioxisome) | (s)-3-hydroxybutanoyl-coa <-> h2o + crotonoyl-coa | peroxisome | 4.2.1.150, 4.2.1.17, 4.2.1.55 | Ehhadh or Hsd17b4 or Ech1 | -
KYNAKGATm: L-Kynurenine:2-oxoglutarate aminotransferase, mitochondrial | 2-oxoglutarate + l-kynurenine -> l-glutamate(1-) + 4-(2-aminophenyl)-2,4-dioxobutanoate | mitochondrion | 2.6.1.7 | Got2 or LOC100771752 or Kyat3 or Kyat1 | -
MELATN23DOX: Melatonin:oxygen 2,3-dioxygenase (indole-decyclizing) | o2 + melatn c -> formyl-n-acetyl-5-methoxykynurenamine | cytosol | 1.13.11.52 | Ido2 or Ido1 | -
RE2439C: RE2439 | 4 H+ + 3 melatn c + 4 superoxide anion <-> 2 h2o + 3 formyl-n-acetyl-5-methoxykynurenamine | cytosol | - | - | -
TRPO2: L-Tryptophan:oxygen 2,3-oxidoreductase (decyclizing) | o2 + l-tryptophan -> l formylkynurenine c11h12n2o4 | cytosol | 1.13.11.11, 1.13.11.52 | Tdo2 or Ido2 or Ido1 | -
FKYNH: N-Formyl-L-kynurenine amidohydrolase | h2o + l formylkynurenine c11h12n2o4 -> H+ + formate + l-kynurenine | cytosol | 3.5.1.9 | Afmid | -
KYN3OX: kynurenine 3-monooxygenase | H+ + o2 + NADPH + l-kynurenine -> h2o + NADP+ + 3 hydroxy l kynurenine c10h12n2o4 | cytosol | 1.14.13.9 | Kmo | -
3HKYNAKGAT: 3-Hydroxy-L-kynurenine:2-oxoglutarate aminotransferase | 2-oxoglutarate + 3 hydroxy l kynurenine c10h12n2o4 -> l-glutamate(1-) + 4-(2-amino-3-hydroxyphenyl)-2,4-dioxobutanoate | cytosol | 2.6.1.7 | Aadat or Kyat1 | -
r0647: Spontaneous reaction | 4-(2-amino-3-hydroxyphenyl)-2,4-dioxobutanoate <-> h2o + xanthurenic acid | cytosol | - | - | -
RE2349C: Kynurenine-Oxoglutarate Transaminase | 2-oxoglutarate + 3 hydroxy l kynurenine c10h12n2o4 <-> h2o + l-glutamate(1-) + xanthurenic acid | cytosol | - | Kyat1 or Kyat3 or LOC100771752 | -
RE1233C: Kynurenine-Oxoglutarate Transaminase | 2-oxoglutarate + l-kynurenine <-> h2o + l-glutamate(1-) + 4-hydroxy-2-quinolinecarboxylic acid | cytosol | - | Kyat1 or Kyat3 or LOC100771752 | -
KYNATESYN: 4-(2-Aminophenyl)-2,4-dioxobutanoate dehydratase | 4-(2-aminophenyl)-2,4-dioxobutanoate <-> h2o + 4-hydroxy-2-quinolinecarboxylic acid | cytosol | - | - | -
HKYNH: 3-Hydroxy-L-kynurenine hydrolase | h2o + 3 hydroxy l kynurenine c10h12n2o4 -> l-alanine + 3 hydroxyanthranilate c7h7no3 | cytosol | 3.7.1.3 | LOC100771448 | -
3HAO: 3-hydroxyanthranilate 3,4-dioxygenase | o2 + 3 hydroxyanthranilate c7h7no3 -> H+ + 2 amino 3 carboxymuconate semialdehyde c7h6no5 | cytosol | 1.13.11.6 | Haao | -
PCLAD: picolinic acid decarboxylase | H+ + 2 amino 3 carboxymuconate semialdehyde c7h6no5 -> co2 + 2-aminomuconate 6-semialdehyde | cytosol | 4.1.1.45 | Acmsd | -
AM6SAD: 2-Aminomuconate semialdehyde:NAD+ 6-oxidoreductase Tryptophan metabolism EC:1.2.1.32 | h2o + NAD+ + 2-aminomuconate 6-semialdehyde <-> 2 H+ + NADH + 2-aminomuconate | cytosol | 1.2.1.32 | - | -
AMCOXO: 2-aminomuconate reductase | H+ + h2o + NADPH + 2-aminomuconate -> ammonium + NADP+ + 2 oxoadipate c6h6o5 | cytosol | 1.5.1.- | - | -
2OXOADPTm: 2-oxoadipate shuttle (cytosol/mitochondria) | 2-oxoglutarate [mitochondrion] + 2 oxoadipate c6h6o5 [cytosol] <-> 2-oxoglutarate [cytosol] + 2 oxoadipate c6h6o5 [mitochondrion] | several | - | Slc25a21 | -
KYNAKGAT: L-Kynurenine:2-oxoglutarate aminotransferase | 2-oxoglutarate + l-kynurenine -> l-glutamate(1-) + 4-(2-aminophenyl)-2,4-dioxobutanoate | cytosol | 2.6.1.7 | Aadat or Kyat1 | -